One subsystem of Bacteroides vulgatus ERR1022358 (petemeng/metagenomics-best-practices), a genome-scale metabolic model of an organism or community that the file does not name: 113 reactions and 11 genes.
The model file names no subsystems; reactions are grouped by the subsystem or pathway that their identifiers have in BiGG, VMH, KEGG or MetaCyc, so a group may be only a fragment of its pathway.

- 1-acyl-sn-glycerol 3-phosphate(2-) + Dodecanoyl-ACP (n-C12:0ACP) -> acyl carrier protein + 1,2-didodecanoyl-sn-glycerol 3-phosphate in the cytosol. 1-tetradecanoyl-sn-glycerol 3-phosphate O-acyltransferase (n-C12:0) (EC 2.3.1.51), encoded by ERR1022358.contigs.RAST.CDS.2355.
- 2-methylbutanoyl-CoA(4-) + acyl carrier protein <-> 2-methylbutanoyl-ACP,2-methylbutyryl-ACP + CoA in the cytosol. 2-methylbutanoyl-CoA[acyl-carrier-protein] transferase (EC 2.3.1.180), encoded by ERR1022358.contigs.RAST.CDS.1330.
- 14-methyl-hexa-decanoyl-ACP + CoA <-> acyl carrier protein + fa12coa,Anteiso-C17:0 CoA Anteisoheptadecanoyl-CoA in the cytosol. 14-methyl-hexa-decanoyl-ACP[acyl-carrier-protein] transferase (EC 2.3.1.180), encoded by ERR1022358.contigs.RAST.CDS.1330.
- 12-methyl-tetra-decanoyl-ACP + CoA <-> acyl carrier protein + fa4coa,Anteiso-C15:0 CoA Anteisopentadecanoyl-CoA in the cytosol. 12-methyl-tetra-decanoyl-ACP[acyl-carrier-protein] transferase (EC 2.3.1.180), encoded by ERR1022358.contigs.RAST.CDS.1330.
- acyl carrier protein + isobutyryl-CoA(4-) <-> 2-methylpropionyl-ACP,isobutyryl-ACP + CoA in the cytosol. 2-methylpropionyl-CoA[acyl-carrier-protein] transferase (EC 2.3.1.180), encoded by ERR1022358.contigs.RAST.CDS.1330.
- 14-methyl-pentadecanoyl-ACP + CoA <-> acyl carrier protein + fa6coa,Iso-C16:0 CoA Isohexadecanoyl-CoA in the cytosol. 14-methyl-pentadecanoyl-ACP[acyl-carrier-protein] transferase (EC 2.3.1.180), encoded by ERR1022358.contigs.RAST.CDS.1330.
- 15-methyl-hexa-decanoyl-ACP + CoA <-> acyl carrier protein + fa11coa, Iso-C17:0 CoA Isoheptadecanoyl-CoA in the cytosol. 15-methyl-hexa-decanoyl-ACP[acyl-carrier-protein] transferase (EC 2.3.1.180), encoded by ERR1022358.contigs.RAST.CDS.1330.
- 13-methyl-tetra-decanoyl-ACP + CoA <-> acyl carrier protein + fa3coa,Iso-C15:0 CoA Isopentadecanoyl-CoA in the cytosol. 13-methyl-tetra-decanoyl-ACP[acyl-carrier-protein] transferase (EC 2.3.1.180), encoded by ERR1022358.contigs.RAST.CDS.1330.
- 12-methyl-tridecanoyl-ACP + CoA <-> acyl carrier protein + fa1coa,Iso-C14:0 CoA Isotetradecanoyl-CoA in the cytosol. 12-methyl-tridecanoyl-ACP[acyl-carrier-protein] transferase (EC 2.3.1.180), encoded by ERR1022358.contigs.RAST.CDS.1330.
- acyl carrier protein + Isovaleryl-CoA <-> 3-methylbutanoyl-ACP,isovaleryl-ACP + CoA in the cytosol. 3-methylbutanoyl-CoA[acyl-carrier-protein] transferase (EC 2.3.1.180), encoded by ERR1022358.contigs.RAST.CDS.1330.
- CoA + Palmitoyl-ACP (n-C16:0ACP) <-> acyl carrier protein + Palmitoyl-CoA (n-C16:0CoA) in the cytosol. hexadecanoyl-ACP[acyl-carrier-protein] transferase (EC 2.3.1.180), encoded by ERR1022358.contigs.RAST.CDS.1330.
- CoA + Octadecanoyl-ACP (n-C18:0ACP) <-> acyl carrier protein + Stearoyl-CoA (n-C18:0CoA) in the cytosol. stearyl-ACP[acyl-carrier-protein] transferase (EC 2.3.1.180), encoded by ERR1022358.contigs.RAST.CDS.1330.
- CoA + Myristoyl-ACP (n-C14:0ACP) <-> acyl carrier protein + Tetradecanoyl-CoA (n-C14:0CoA) in the cytosol. tetradecanoyl-ACP[acyl-carrier-protein] transferase (EC 2.3.1.180), encoded by ERR1022358.contigs.RAST.CDS.1330.
- 1-tetradecanoyl-sn-glycerol 3-phosphate + Tetradecanoyl-CoA (n-C14:0CoA) -> CoA + 1,2-ditetradecanoyl-sn-glycerol 3-phosphate in the cytosol. myristoyl-1-acylglycerol-3-phosphate O-acyltransferase (EC 2.3.1.51), encoded by ERR1022358.contigs.RAST.CDS.2355.
- CTP + H+ + 1,2-ditetradecanoyl-sn-glycerol 3-phosphate -> CDP-1,2-ditetradecanoylglycerol + Diphosphate in the cytosol. CDP-diacylglycerol synthetase (n-C14:0) (EC 2.7.7.41), encoded by ERR1022358.contigs.RAST.CDS.2617.
- CDP-1,2-ditetradecanoylglycerol + L-serine -> CMP + H+ + phosphatidylserine (ditetradecanoyl, n-C14:0) in the cytosol. Phosphatidylserine syntase (n-C14:0) (EC 2.7.8.8), encoded by ERR1022358.contigs.RAST.CDS.2654.
- H+ + phosphatidylserine (ditetradecanoyl, n-C14:0) -> CO2 + phosphatidylethanolamine (ditetradecanoyl, n-C14:0) in the cytosol. Phosphatidylserine decarboxylase (n-C14:0) (EC 4.1.1.65), encoded by ERR1022358.contigs.RAST.CDS.2653.
- 1-octadecanoyl-sn-glycerol 3-phosphate + Stearoyl-CoA (n-C18:0CoA) -> CoA + 1,2-dioctadecanoyl-sn-glycerol 3-phosphate in the cytosol. stearoyl-1-acylglycerol-3-phosphate O-acyltransferase (EC 2.3.1.51), encoded by ERR1022358.contigs.RAST.CDS.2355.
- CTP + H+ + 1,2-dioctadecanoyl-sn-glycerol 3-phosphate -> CDP-1,2-dioctadecanoylglycerol + Diphosphate in the cytosol. CDP-diacylglycerol synthetase (n-C18:0) (EC 2.7.7.41), encoded by ERR1022358.contigs.RAST.CDS.2617.
- CDP-1,2-dioctadecanoylglycerol + Glycerol 3-phosphate -> CMP + H+ + Phosphatidylglycerophosphate (dioctadecanoyl, n-C18:0) in the cytosol. Phosphatidylglycerol synthase (n-C18:0) (EC 2.7.8.5), no gene assigned.
- H2O + Phosphatidylglycerophosphate (dioctadecanoyl, n-C18:0) -> Phosphatidylglycerol (dioctadecanoyl, n-C18:0) + phosphate in the cytosol. phosphatidylglycerol phosphate phosphatase (n-C18:0) (EC 3.1.3.27), encoded by ERR1022358.contigs.RAST.CDS.3236.
- 2 Phosphatidylglycerol (dioctadecanoyl, n-C18:0) <-> cardiolipin (tetraoctadecanoyl, n-C18:0) + Glycerol in the cytosol. stearoyl-cardiolipin synthase (EC 2.7.8.-), encoded by ERR1022358.contigs.RAST.CDS.2634 or ERR1022358.contigs.RAST.CDS.4125.
- 2 Phosphatidylglycerol (ditetradecanoyl, n-C14:0) <-> cardiolipin (tetratetradecanoyl, n-C14:0) + Glycerol in the cytosol. myristoyl-cardiolipin synthase (EC 2.7.8.-), encoded by ERR1022358.contigs.RAST.CDS.4125 or ERR1022358.contigs.RAST.CDS.2634.
- 2 Phosphatidylglycerol (dihexadecanoyl, n-C16:0) <-> cardiolipin (tetrahexadecanoyl, n-C16:0) + Glycerol in the cytosol. palmitoyl-cardiolipin synthase (EC 2.7.8.-), encoded by ERR1022358.contigs.RAST.CDS.4125 or ERR1022358.contigs.RAST.CDS.2634.
- 2 Phosphatidylglycerol (12-methyl-tetradecanoyl, anteiso-C15) <-> cardiolipin (12-methyl-tetradecanoyl, anteiso-C15) + Glycerol in the cytosol. anteisopentadecanoyl-cardiolipin synthase (EC 2.7.8.-), encoded by ERR1022358.contigs.RAST.CDS.4125 or ERR1022358.contigs.RAST.CDS.2634.
- 2 Phosphatidylglycerol (14-methyl-hexadecanoyl, anteiso-C17) <-> cardiolipin (14-methyl-hexadecanoyl, anteiso-C17) + Glycerol in the cytosol. anteisoheptadecanoyl-cardiolipin synthase (EC 2.7.8.-), encoded by ERR1022358.contigs.RAST.CDS.2634 or ERR1022358.contigs.RAST.CDS.4125.
- 2 Phosphatidylglycerol (12-methyltridecanoyl, iso-C14) <-> cardiolipin (12-methyl-tridecanoyl, iso-C14) + Glycerol in the cytosol. isotetradecanoyl-cardiolipin synthase (EC 2.7.8.-), encoded by ERR1022358.contigs.RAST.CDS.4125 or ERR1022358.contigs.RAST.CDS.2634.
- 2 Phosphatidylglycerol (13-methyltetradecanoyl, iso-C15) <-> cardiolipin (13-methyl-tetradecanoyl, iso-C15) + Glycerol in the cytosol. isopentadecanoyl-cardiolipin synthase (EC 2.7.8.-), encoded by ERR1022358.contigs.RAST.CDS.2634 or ERR1022358.contigs.RAST.CDS.4125.
- 2 Phosphatidylglycerol (14-methylpentadecanoyl, iso-C16) <-> cardiolipin (14-methyl-pentadecanoyl, iso-C16) + Glycerol in the cytosol. isohexadecanoyl-cardiolipin synthase (EC 2.7.8.-), encoded by ERR1022358.contigs.RAST.CDS.2634 or ERR1022358.contigs.RAST.CDS.4125.
- 2 Phosphatidylglycerol (15-methyl-hexadecanoyl, iso-C17) <-> cardiolipin (15-methyl-hexadecanoyl, iso-C17) + Glycerol in the cytosol. isoheptadecanoyl-cardiolipin synthase (EC 2.7.8.-), encoded by ERR1022358.contigs.RAST.CDS.2634 or ERR1022358.contigs.RAST.CDS.4125.
- H+ + 1,2-dioctadecanoyl-sn-glycerol 3-phosphate + Phosphatidylglycerol (dioctadecanoyl, n-C18:0) -> cardiolipin (tetraoctadecanoyl, n-C18:0) + H2O in the cytosol. cardiolipin hydrolase periplasm n C18 0, no gene assigned.
- CDP-1,2-dioctadecanoylglycerol + L-serine -> CMP + H+ + phosphatidylserine (dioctadecanoyl, n-C18:0) in the cytosol. Phosphatidylserine syntase (n-C18:0) (EC 2.7.8.8), encoded by ERR1022358.contigs.RAST.CDS.2654.
- H+ + phosphatidylserine (dioctadecanoyl, n-C18:0) -> CO2 + phosphatidylethanolamine (dioctadecanoyl, n-C18:0) in the cytosol. Phosphatidylserine decarboxylase (n-C18:0) (EC 4.1.1.65), encoded by ERR1022358.contigs.RAST.CDS.2653.
- 1-hexadecanoyl-sn-glycerol 3-phosphate + Palmitoyl-CoA (n-C16:0CoA) -> CoA + 1,2-dihexadecanoyl-sn-glycerol 3-phosphate in the cytosol. palmitoyl-1-acylglycerol-3-phosphate O-acyltransferase (EC 2.3.1.51), encoded by ERR1022358.contigs.RAST.CDS.2355.
- CTP + H+ + 1,2-dihexadecanoyl-sn-glycerol 3-phosphate -> CDP-1,2-dihexadecanoylglycerol + Diphosphate in the cytosol. CDP-diacylglycerol synthetase (n-C16:0) (EC 2.7.7.41), encoded by ERR1022358.contigs.RAST.CDS.2617.
- CDP-1,2-dihexadecanoylglycerol + L-serine -> CMP + H+ + phosphatidylserine (dihexadecanoyl, n-C16:0) in the cytosol. Phosphatidylserine syntase (n-C16:0) (EC 2.7.8.8), encoded by ERR1022358.contigs.RAST.CDS.2654.
- H+ + phosphatidylserine (dihexadecanoyl, n-C16:0) -> CO2 + phosphatidylethanolamine (dihexadecanoyl, n-C16:0) in the cytosol. Phosphatidylserine decarboxylase (n-C16:0) (EC 4.1.1.65), encoded by ERR1022358.contigs.RAST.CDS.2653.
- 1-isotetradecanoyl-sn-glycerol 3-phosphate (12-methyl-tridecanoyl, iso-C14) + fa1coa,Iso-C14:0 CoA Isotetradecanoyl-CoA -> CoA + H+ + 1,2-diisotetradecanoyl-sn-glycerol 3-phosphate (12-methyl-tridecanoyl, iso-C14) in the cytosol. isotetradecanoyl-1-acylglycerol-3-phosphate O-acyltransferase (EC 2.3.1.51), encoded by ERR1022358.contigs.RAST.CDS.2355.
- CTP + H+ + 1,2-diisotetradecanoyl-sn-glycerol 3-phosphate (12-methyl-tridecanoyl, iso-C14) -> CDP-1,2-diisotetradecanoylglycerol (12-methyl-tridecanoyl, iso-C14) + Diphosphate in the cytosol. isotetradecanoyl-phosphatidate cytidylyltransferase (EC 2.7.7.41), encoded by ERR1022358.contigs.RAST.CDS.2617.
- CDP-1,2-diisotetradecanoylglycerol (12-methyl-tridecanoyl, iso-C14) + L-serine -> CMP + H+ + Phosphatidylserine (12-methyl-tridecanoyl, iso-C14) in the cytosol. isotetradecanoyl-CDPdiacylglycerol-serine O-phosphatidyltransferase (EC 2.7.8.8), encoded by ERR1022358.contigs.RAST.CDS.2654.
- H+ + Phosphatidylserine (12-methyl-tridecanoyl, iso-C14) -> CO2 + Phosphatidylethanolamine (12-methyl-tridecanoyl, iso-C14) in the cytosol. isotetradecanoyl-phosphatidylserine decarboxylase (EC 4.1.1.65), encoded by ERR1022358.contigs.RAST.CDS.2653.
- 1-isopentadecanoyl-sn-glycerol 3-phosphate (13-methyl-tetradecanoyl, iso-C15) + fa3coa,Iso-C15:0 CoA Isopentadecanoyl-CoA -> CoA + H+ + 1,2-diisopentadecanoyl-sn-glycerol 3-phosphate (13-methyl-tetradecanoyl, iso-C15) in the cytosol. isopentadecanoyl-1-acylglycerol-3-phosphate O-acyltransferase (EC 2.3.1.51), encoded by ERR1022358.contigs.RAST.CDS.2355.
- CTP + H+ + 1,2-diisopentadecanoyl-sn-glycerol 3-phosphate (13-methyl-tetradecanoyl, iso-C15) -> CDP-1,2-diisopentadecanoylglycerol (13-methyl-tetradecanoyl, iso-C15) + Diphosphate in the cytosol. isopentadecanoyl-phosphatidate cytidylyltransferase (EC 2.7.7.41), encoded by ERR1022358.contigs.RAST.CDS.2617.
- CDP-1,2-diisopentadecanoylglycerol (13-methyl-tetradecanoyl, iso-C15) + L-serine -> CMP + H+ + Phosphatidylserine (13-methyl-tetradecanoyl, iso-C15) in the cytosol. isopentadecanoyl-CDPdiacylglycerol-serine O-phosphatidyltransferase (EC 2.7.8.8), encoded by ERR1022358.contigs.RAST.CDS.2654.
- H+ + Phosphatidylserine (13-methyl-tetradecanoyl, iso-C15) -> CO2 + Phosphatidylethanolamine (13-methyl-tetradecanoyl, iso-C15) in the cytosol. isopentadecanoyl-phosphatidylserine decarboxylase (EC 4.1.1.65), encoded by ERR1022358.contigs.RAST.CDS.2653.
- 1-isoheptadecanoyl-sn-glycerol 3-phosphate (15-methyl-hexadecanoyl, iso-C17) + fa11coa, Iso-C17:0 CoA Isoheptadecanoyl-CoA -> CoA + 1,2-diisoheptadecanoyl-sn-glycerol 3-phosphate (15-methyl-hexadecanoyl, iso-C17) in the cytosol. isoheptadecanoyl-1-acylglycerol-3-phosphate O-acyltransferase (EC 2.3.1.51), encoded by ERR1022358.contigs.RAST.CDS.2355.
- CTP + H+ + 1,2-diisoheptadecanoyl-sn-glycerol 3-phosphate (15-methyl-hexadecanoyl, iso-C17) -> CDP-1,2-diisoheptadecanoylglycerol (15-methyl-hexadecanoyl, iso-C17) + Diphosphate in the cytosol. isoheptadecanoyl-phosphatidate cytidylyltransferase (EC 2.7.7.41), encoded by ERR1022358.contigs.RAST.CDS.2617.
- CDP-1,2-diisoheptadecanoylglycerol (15-methyl-hexadecanoyl, iso-C17) + Glycerol 3-phosphate -> CMP + H+ + Phosphatidylglycerophosphate (15-methyl-hexadecanoyl, iso-C17) in the cytosol. isoheptadecanoyl-CDPdiacylglycerolsn-glycerol-3-phosphate 3-phosphatidyltransferase (EC 2.7.8.5), no gene assigned.
- H2O + Phosphatidylglycerophosphate (15-methyl-hexadecanoyl, iso-C17) -> Phosphatidylglycerol (15-methyl-hexadecanoyl, iso-C17) + phosphate in the cytosol. isoheptadecanoyl-Phosphatidylglycerophosphate phosphohydrolase (EC 3.1.3.27), encoded by ERR1022358.contigs.RAST.CDS.3236.
- CDP-1,2-diisoheptadecanoylglycerol (15-methyl-hexadecanoyl, iso-C17) + L-serine -> CMP + H+ + Phosphatidylserine (15-methyl-hexadecanoyl, iso-C17) in the cytosol. isoheptadecanoyl-CDPdiacylglycerol-serine O-phosphatidyltransferase (EC 2.7.8.8), encoded by ERR1022358.contigs.RAST.CDS.2654.
- H+ + Phosphatidylserine (15-methyl-hexadecanoyl, iso-C17) -> CO2 + Phosphatidylethanolamine (15-methyl-hexadecanoyl, iso-C17) in the cytosol. isoheptadecanoyl-phosphatidylserine decarboxylase (EC 4.1.1.65), encoded by ERR1022358.contigs.RAST.CDS.2653.
- Glycerol 3-phosphate + fa11coa, Iso-C17:0 CoA Isoheptadecanoyl-CoA -> 1-isoheptadecanoyl-sn-glycerol 3-phosphate (15-methyl-hexadecanoyl, iso-C17) + CoA in the cytosol. isoheptadecanoyl-glycerol-3-phosphate O-acyltransferase (EC 2.3.1.15), no gene assigned.
- 1-isohexadecanoyl-sn-glycerol 3-phosphate (14-methyl-pentadecanoyl, iso-C16) + fa6coa,Iso-C16:0 CoA Isohexadecanoyl-CoA -> CoA + H+ + 1,2-diisohexadecanoyl-sn-glycerol 3-phosphate (14-methyl-pentadecanoyl, iso-C16) in the cytosol. isohexadecanoyl-1-acylglycerol-3-phosphate O-acyltransferase (EC 2.3.1.51), encoded by ERR1022358.contigs.RAST.CDS.2355.
- CTP + H+ + 1,2-diisohexadecanoyl-sn-glycerol 3-phosphate (14-methyl-pentadecanoyl, iso-C16) -> CDP-1,2-diisohexadecanoylglycerol (14-methyl-pentadecanoyl, iso-C16) + Diphosphate in the cytosol. isohexadecanoyl-phosphatidate cytidylyltransferase (EC 2.7.7.41), encoded by ERR1022358.contigs.RAST.CDS.2617.
- CDP-1,2-diisohexadecanoylglycerol (14-methyl-pentadecanoyl, iso-C16) + L-serine -> CMP + H+ + Phosphatidylserine (14-methyl-pentadecanoyl, iso-C16) in the cytosol. isohexadecanoyl-CDPdiacylglycerol-serine O-phosphatidyltransferase (EC 2.7.8.8), encoded by ERR1022358.contigs.RAST.CDS.2654.
- H+ + Phosphatidylserine (14-methyl-pentadecanoyl, iso-C16) -> CO2 + Phosphatidylethanolamine (14-methyl-pentadecanoyl, iso-C16) in the cytosol. isohexadecanoyl-phosphatidylserine decarboxylase (EC 4.1.1.65), encoded by ERR1022358.contigs.RAST.CDS.2653.
- 1-anteisopentadecanoyl-sn-glycerol 3-phosphate (12-methyl-tetradecanoyl, anteiso-C15) + fa4coa,Anteiso-C15:0 CoA Anteisopentadecanoyl-CoA -> CoA + H+ + 1,2-dianteisopentadecanoyl-sn-glycerol 3-phosphate (12-methyl-tetradecanoyl, anteiso-C15) in the cytosol. anteisopentadecanoyl-1-acylglycerol-3-phosphate O-acyltransferase (EC 2.3.1.51), encoded by ERR1022358.contigs.RAST.CDS.2355.
- CTP + H+ + 1,2-dianteisopentadecanoyl-sn-glycerol 3-phosphate (12-methyl-tetradecanoyl, anteiso-C15) -> CDP-1,2-dianteisopentadecanoylglycerol (12-methyl-tetradecanoyl, anteiso-C15) + Diphosphate in the cytosol. anteisopentadecanoyl-phosphatidate cytidylyltransferase (EC 2.7.7.41), encoded by ERR1022358.contigs.RAST.CDS.2617.
- CDP-1,2-dianteisopentadecanoylglycerol (12-methyl-tetradecanoyl, anteiso-C15) + L-serine -> CMP + H+ + Phosphatidylserine (12-methyl-tetradecanoyl, anteiso-C15) in the cytosol. anteisopentadecanoyl-CDPdiacylglycerol-serine O-phosphatidyltransferase (EC 2.7.8.8), encoded by ERR1022358.contigs.RAST.CDS.2654.
- H+ + Phosphatidylserine (12-methyl-tetradecanoyl, anteiso-C15) -> CO2 + Phosphatidylethanolamine (12-methyl-tetradecanoyl, anteiso-C15) in the cytosol. anteisopentadecanoyl-phosphatidylserine decarboxylase (EC 4.1.1.65), encoded by ERR1022358.contigs.RAST.CDS.2653.
- 1-anteisoheptadecanoyl-sn-glycerol 3-phosphate (14-methyl-hexadecanoyl, anteiso-C17) + fa12coa,Anteiso-C17:0 CoA Anteisoheptadecanoyl-CoA -> CoA + 1,2-dianteisoheptadecanoyl-sn-glycerol 3-phosphate (14-methyl-hexadecanoyl, anteiso-C17) in the cytosol. anteisoheptadecanoyl-1-acylglycerol-3-phosphate O-acyltransferase (EC 2.3.1.51), encoded by ERR1022358.contigs.RAST.CDS.2355.
- CTP + H+ + 1,2-dianteisoheptadecanoyl-sn-glycerol 3-phosphate (14-methyl-hexadecanoyl, anteiso-C17) -> CDP-1,2-dianteisoheptadecanoylglycerol (14-methyl-hexadecanoyl, anteiso-C17) + Diphosphate in the cytosol. anteisoheptadecanoyl-phosphatidate cytidylyltransferase (EC 2.7.7.41), encoded by ERR1022358.contigs.RAST.CDS.2617.
- CDP-1,2-dianteisoheptadecanoylglycerol (14-methyl-hexadecanoyl, anteiso-C17) + Glycerol 3-phosphate -> CMP + H+ + Phosphatidylglycerophosphate (14-methyl-hexadecanoyl, anteiso-C17) in the cytosol. anteisoheptadecanoyl-CDPdiacylglycerolsn-glycerol-3-phosphate 3-phosphatidyltransferase (EC 2.7.8.5), no gene assigned.
- H2O + Phosphatidylglycerophosphate (14-methyl-hexadecanoyl, anteiso-C17) -> Phosphatidylglycerol (14-methyl-hexadecanoyl, anteiso-C17) + phosphate in the cytosol. anteisoheptadecanoyl-Phosphatidylglycerophosphate phosphohydrolase (EC 3.1.3.27), encoded by ERR1022358.contigs.RAST.CDS.3236.
- CDP-1,2-dianteisoheptadecanoylglycerol (14-methyl-hexadecanoyl, anteiso-C17) + L-serine -> CMP + H+ + Phosphatidylserine (14-methyl-hexadecanoyl, anteiso-C17) in the cytosol. anteisoheptadecanoyl-CDPdiacylglycerol-serine O-phosphatidyltransferase (EC 2.7.8.8), encoded by ERR1022358.contigs.RAST.CDS.2654.
- H+ + Phosphatidylserine (14-methyl-hexadecanoyl, anteiso-C17) -> CO2 + Phosphatidylethanolamine (14-methyl-hexadecanoyl, anteiso-C17) in the cytosol. anteisoheptadecanoyl-phosphatidylserine decarboxylase (EC 4.1.1.65), encoded by ERR1022358.contigs.RAST.CDS.2653.
- fa12coa,Anteiso-C17:0 CoA Anteisoheptadecanoyl-CoA + Glycerol 3-phosphate -> 1-anteisoheptadecanoyl-sn-glycerol 3-phosphate (14-methyl-hexadecanoyl, anteiso-C17) + CoA in the cytosol. anteisoheptadecanoyl-glycerol-3-phosphate O-acyltransferase (EC 2.3.1.15), no gene assigned.
- CTP + H+ + 1,2-didodecanoyl-sn-glycerol 3-phosphate -> CDP-1,2-didodecanoylglycerol + Diphosphate in the cytosol. CDP-diacylglycerol synthetase (n-C12:0) (EC 2.7.7.41), encoded by ERR1022358.contigs.RAST.CDS.2617.
- CDP-1,2-didodecanoylglycerol + L-serine -> CMP + H+ + phosphatidylserine (didodecanoyl, n-C12:0) in the cytosol. Phosphatidylserine syntase (n-C12:0) (EC 2.7.8.8), encoded by ERR1022358.contigs.RAST.CDS.2654.
- H+ + phosphatidylserine (didodecanoyl, n-C12:0) -> CO2 + phosphatidylethanolamine (didodecanoyl, n-C12:0) in the cytosol. Phosphatidylserine decarboxylase (n-C12:0) (EC 4.1.1.65), encoded by ERR1022358.contigs.RAST.CDS.2653.
- 1-tetradecanoyl-sn-glycerol 3-phosphate + Myristoyl-ACP (n-C14:0ACP) -> acyl carrier protein + 1,2-ditetradecanoyl-sn-glycerol 3-phosphate in the cytosol. 1-tetradecanoyl-sn-glycerol 3-phosphate O-acyltransferase (n-C14:0) (EC 2.3.1.51), encoded by ERR1022358.contigs.RAST.CDS.2355.
- 1-tetradec-7-enoyl-sn-glycerol 3-phosphate + cis-tetradec-7-enoyl-[acyl-carrier protein] (n-C14:1) -> acyl carrier protein + 1,2-ditetradec-7-enoyl-sn-glycerol 3-phosphate in the cytosol. 1-tetradec-7-enoyl-sn-glycerol 3-phosphate O-acyltransferase (n-C14:1) (EC 2.3.1.51), encoded by ERR1022358.contigs.RAST.CDS.2355.
- CTP + H+ + 1,2-ditetradec-7-enoyl-sn-glycerol 3-phosphate -> CDP-1,2-ditetradec-7-enoylglycerol + Diphosphate in the cytosol. CDP-diacylglycerol synthetase (n-C14:1) (EC 2.7.7.41), encoded by ERR1022358.contigs.RAST.CDS.2617.
- CDP-1,2-ditetradec-7-enoylglycerol + L-serine -> CMP + H+ + phosphatidylserine (ditetradec-7-enoyl, n-C14:1) in the cytosol. Phosphatidylserine syntase (n-C14:1) (EC 2.7.8.8), encoded by ERR1022358.contigs.RAST.CDS.2654.
- H+ + phosphatidylserine (ditetradec-7-enoyl, n-C14:1) -> CO2 + phosphatidylethanolamine (ditetradec-7-enoyl, n-C14:1) in the cytosol. Phosphatidylserine decarboxylase (n-C14:1) (EC 4.1.1.65), encoded by ERR1022358.contigs.RAST.CDS.2653.
- 1-hexadecanoyl-sn-glycerol 3-phosphate + Palmitoyl-ACP (n-C16:0ACP) -> acyl carrier protein + 1,2-dihexadecanoyl-sn-glycerol 3-phosphate in the cytosol. 1-hexadecanoyl-sn-glycerol 3-phosphate O-acyltransferase (n-C16:0) (EC 2.3.1.51), encoded by ERR1022358.contigs.RAST.CDS.2355.
- 1-hexadec-9-enoyl-sn-glycerol 3-phosphate + cis-hexadec-9-enoyl-[acyl-carrier protein] (n-C16:1) -> acyl carrier protein + 1,2-dihexadec-9-enoyl-sn-glycerol 3-phosphate in the cytosol. 1-hexadec-7-enoyl-sn-glycerol 3-phosphate O-acyltransferase (n-C16:1) (EC 2.3.1.51), encoded by ERR1022358.contigs.RAST.CDS.2355.
- CTP + H+ + 1,2-dihexadec-9-enoyl-sn-glycerol 3-phosphate -> CDP-1,2-dihexadec-9-enoylglycerol + Diphosphate in the cytosol. CDP-diacylglycerol synthetase (n-C16:1) (EC 2.7.7.41), encoded by ERR1022358.contigs.RAST.CDS.2617.
- CDP-1,2-dihexadec-9-enoylglycerol + L-serine -> CMP + H+ + phosphatidylserine (dihexadec-9-enoyl, n-C16:1) in the cytosol. Phosphatidylserine syntase (n-C16:1) (EC 2.7.8.8), encoded by ERR1022358.contigs.RAST.CDS.2654.
- H+ + phosphatidylserine (dihexadec-9-enoyl, n-C16:1) -> CO2 + phosphatidylethanolamine (dihexadec-9enoyl, n-C16:1) in the cytosol. Phosphatidylserine decarboxylase (n-C16:1) (EC 4.1.1.65), encoded by ERR1022358.contigs.RAST.CDS.2653.
- 1-octadec-11-enoyl-sn-glycerol 3-phosphate + cis-octadec-11-enoyl-[acyl-carrier protein] (n-C18:1) -> acyl carrier protein + 1,2-dioctadec-11-enoyl-sn-glycerol 3-phosphate in the cytosol. 1-octadec-7-enoyl-sn-glycerol 3-phosphate O-acyltransferase (n-C18:1) (EC 2.3.1.51), encoded by ERR1022358.contigs.RAST.CDS.2355.
- CTP + H+ + 1,2-dioctadec-11-enoyl-sn-glycerol 3-phosphate -> CDP-1,2-dioctadec-11-enoylglycerol + Diphosphate in the cytosol. CDP-diacylglycerol synthetase (n-C18:1) (EC 2.7.7.41), encoded by ERR1022358.contigs.RAST.CDS.2617.
- CDP-1,2-dioctadec-11-enoylglycerol + L-serine -> CMP + H+ + phosphatidylserine (dioctadec-11-enoyl, n-C18:1) in the cytosol. Phosphatidylserine syntase (n-C18:1) (EC 2.7.8.8), encoded by ERR1022358.contigs.RAST.CDS.2654.
- H+ + phosphatidylserine (dioctadec-11-enoyl, n-C18:1) -> CO2 + phosphatidylethanolamine (dioctadec-11-enoyl, n-C18:1) in the cytosol. Phosphatidylserine decarboxylase (n-C18:1) (EC 4.1.1.65), encoded by ERR1022358.contigs.RAST.CDS.2653.
- 1,2-Diacyl-sn-glycerol (didodecanoyl, n-C12:0) + ATP -> ADP + H+ + 1,2-didodecanoyl-sn-glycerol 3-phosphate in the cytosol. diacylglycerol kinase (n-C12:0) (EC 2.7.1.107), encoded by ERR1022358.contigs.RAST.CDS.1811.
- 1,2-Diacyl-sn-glycerol (ditetradecanoyl, n-C14:0) + ATP -> ADP + H+ + 1,2-ditetradecanoyl-sn-glycerol 3-phosphate in the cytosol. diacylglycerol kinase (n-C14:0) (EC 2.7.1.107), encoded by ERR1022358.contigs.RAST.CDS.1811.
- 1,2-Diacyl-sn-glycerol (ditetradec-7-enoyl, n-C14:1) + ATP -> ADP + H+ + 1,2-ditetradec-7-enoyl-sn-glycerol 3-phosphate in the cytosol. diacylglycerol kinase (n-C14:1) (EC 2.7.1.107), encoded by ERR1022358.contigs.RAST.CDS.1811.
- 1,2-Diacyl-sn-glycerol (dihexadecanoyl, n-C16:0) + ATP -> ADP + H+ + 1,2-dihexadecanoyl-sn-glycerol 3-phosphate in the cytosol. diacylglycerol kinase (n-C16:0) (EC 2.7.1.107), encoded by ERR1022358.contigs.RAST.CDS.1811.
- 1,2-Diacyl-sn-glycerol (dihexadec-9-enoyl, n-C16:1) + ATP -> ADP + H+ + 1,2-dihexadec-9-enoyl-sn-glycerol 3-phosphate in the cytosol. diacylglycerol kinase (n-C16:1) (EC 2.7.1.107), encoded by ERR1022358.contigs.RAST.CDS.1811.
- 1,2-Diacyl-sn-glycerol (dioctadecanoyl, n-C18:0) + ATP -> ADP + H+ + 1,2-dioctadecanoyl-sn-glycerol 3-phosphate in the cytosol. diacylglycerol kinase (n-C18:0) (EC 2.7.1.107), encoded by ERR1022358.contigs.RAST.CDS.1811.
- 1,2-Diacyl-sn-glycerol (dioctadec-11-enoyl, n-C18:1) + ATP -> ADP + H+ + 1,2-dioctadec-11-enoyl-sn-glycerol 3-phosphate in the cytosol. diacylglycerol kinase (n-C18:1) (EC 2.7.1.107), encoded by ERR1022358.contigs.RAST.CDS.1811.
- sn-Glycero-3-phosphocholine + H2O -> Choline + Glycerol 3-phosphate + H+ in the cytosol. Glycerophosphodiester Phosphodiesterase (Glycerophosphocholine) (EC 3.1.4.2, 3.1.4.46), encoded by ERR1022358.contigs.RAST.CDS.4474.
- Glycerol 3-phosphate + Octadecanoyl-ACP (n-C18:0ACP) -> 1-octadecanoyl-sn-glycerol 3-phosphate + acyl carrier protein in the cytosol. glycerol-3-phosphate acyltransferase (C18:0) (EC 2.3.1.15), no gene assigned.
- 1-octadecanoyl-sn-glycerol 3-phosphate + Octadecanoyl-ACP (n-C18:0ACP) -> acyl carrier protein + 1,2-dioctadecanoyl-sn-glycerol 3-phosphate in the cytosol. 1-octadecanoyl-sn-glycerol 3-phosphate O-acyltransferase (n-C18:0) (EC 2.3.1.51), encoded by ERR1022358.contigs.RAST.CDS.2355.
- Glycerol 3-phosphate + NAD+ <-> Dihydroxyacetone phosphate + H+ + NADH in the cytosol. Glycerol-3-Phosphate Dehydrogenase (NAD) (EC 1.1.1.94), encoded by ERR1022358.contigs.RAST.CDS.3380.
- sn-Glycero-3-phosphoethanolamine + H2O -> Ethanolamine + Glycerol 3-phosphate + H+ in the cytosol. Glycerophosphodiester phosphodiesterase (Glycerophosphoethanolamine) (EC 3.1.4.46), encoded by ERR1022358.contigs.RAST.CDS.4474.
- Glycerophosphoglycerol + H2O -> Glycerol 3-phosphate + Glycerol + H+ in the cytosol. Glycerophosphodiester phosphodiesterase (Glycerophosphoglycerol) (EC 3.1.4.46), encoded by ERR1022358.contigs.RAST.CDS.4474.
- 1,2-Dianteisoheptadecanoyl-sn-glycerol + ATP -> ADP + H+ + 1,2-dianteisoheptadecanoyl-sn-glycerol 3-phosphate (14-methyl-hexadecanoyl, anteiso-C17) in the cytosol. anteisoheptadecanoyl-Diacylglycerol kinase (EC 2.7.1.107), encoded by ERR1022358.contigs.RAST.CDS.1811.
- 1,2-Dianteisopentadecanoyl-sn-glycerol + ATP -> ADP + H+ + 1,2-dianteisopentadecanoyl-sn-glycerol 3-phosphate (12-methyl-tetradecanoyl, anteiso-C15) in the cytosol. anteisopentadecanoyl-Diacylglycerol kinase (EC 2.7.1.107), encoded by ERR1022358.contigs.RAST.CDS.1811.
- 1,2-Diisoheptadecanoyl-sn-glycerol + ATP -> ADP + H+ + 1,2-diisoheptadecanoyl-sn-glycerol 3-phosphate (15-methyl-hexadecanoyl, iso-C17) in the cytosol. isoheptadecanoyl-Diacylglycerol kinase (EC 2.7.1.107), encoded by ERR1022358.contigs.RAST.CDS.1811.
- 1,2-Diisohexadecanoyl-sn-glycerol + ATP -> ADP + H+ + 1,2-diisohexadecanoyl-sn-glycerol 3-phosphate (14-methyl-pentadecanoyl, iso-C16) in the cytosol. isohexadecanoyl-Diacylglycerol kinase (EC 2.7.1.107), encoded by ERR1022358.contigs.RAST.CDS.1811.
- 1,2-Diisopentadecanoyl-sn-glycerol + ATP -> ADP + H+ + 1,2-diisopentadecanoyl-sn-glycerol 3-phosphate (13-methyl-tetradecanoyl, iso-C15) in the cytosol. isopentadecanoyl-Diacylglycerol kinase (EC 2.7.1.107), encoded by ERR1022358.contigs.RAST.CDS.1811.
- 1,2-Diisotetradecanoyl-sn-glycerol + ATP -> ADP + H+ + 1,2-diisotetradecanoyl-sn-glycerol 3-phosphate (12-methyl-tridecanoyl, iso-C14) in the cytosol. isotetradecanoyl-Diacylglycerol kinase (EC 2.7.1.107), encoded by ERR1022358.contigs.RAST.CDS.1811.
- H2O + Phosphatidylglycerophosphate (didodecanoyl, n-C12:0) -> Phosphatidylglycerol (didodecanoyl, n-C12:0) + phosphate in the cytosol. phosphatidylglycerol phosphate phosphatase (n-C14:0) (EC 3.1.3.27), encoded by ERR1022358.contigs.RAST.CDS.3236.
- H2O + Phosphatidylglycerophosphate (ditetradecanoyl, n-C14:0) -> Phosphatidylglycerol (ditetradecanoyl, n-C14:0) + phosphate in the cytosol. phosphatidylglycerol phosphate phosphatase (n-C14:0) (EC 3.1.3.27), encoded by ERR1022358.contigs.RAST.CDS.3236.
- H2O + Phosphatidylglycerophosphate (ditetradec-7-enoyl, n-C14:1) -> Phosphatidylglycerol (ditetradec-7-enoyl, n-C14:1) + phosphate in the cytosol. phosphatidylglycerol phosphate phosphatase (n-C14:1) (EC 3.1.3.27), encoded by ERR1022358.contigs.RAST.CDS.3236.
- H2O + Phosphatidylglycerophosphate (dihexadecanoyl, n-C16:0) -> Phosphatidylglycerol (dihexadecanoyl, n-C16:0) + phosphate in the cytosol. phosphatidylglycerol phosphate phosphatase (n-C16:0) (EC 3.1.3.27), encoded by ERR1022358.contigs.RAST.CDS.3236.
- H2O + Phosphatidylglycerophosphate (dihexadec-9-enoyl, n-C16:1) -> Phosphatidylglycerol (dihexadec-9-enoyl, n-C16:1) + phosphate in the cytosol. phosphatidylglycerol phosphate phosphatase (n-C16:1) (EC 3.1.3.27), encoded by ERR1022358.contigs.RAST.CDS.3236.
- H2O + Phosphatidylglycerophosphate (dioctadec-11-enoyl, n-C18:1) -> Phosphatidylglycerol (dioctadec-11-enoyl, n-C18:1) + phosphate in the cytosol. phosphatidylglycerol phosphate phosphatase (n-C18:1) (EC 3.1.3.27), encoded by ERR1022358.contigs.RAST.CDS.3236.
- H2O + Phosphatidylglycerophosphate (12-methyl-tetradecanoyl, anteiso-C15) -> Phosphatidylglycerol (12-methyl-tetradecanoyl, anteiso-C15) + phosphate in the cytosol. anteisopentadecanoyl-Phosphatidylglycerophosphate phosphohydrolase (EC 3.1.3.27), encoded by ERR1022358.contigs.RAST.CDS.3236.
- H2O + Phosphatidylglycerophosphate (12-methyltridecanoyl, iso-C14) -> Phosphatidylglycerol (12-methyltridecanoyl, iso-C14) + phosphate in the cytosol. isotetradecanoyl-Phosphatidylglycerophosphate phosphohydrolase (EC 3.1.3.27), encoded by ERR1022358.contigs.RAST.CDS.3236.
- H2O + Phosphatidylglycerophosphate (13-methyltetradecanoyl, iso-C15) -> Phosphatidylglycerol (13-methyltetradecanoyl, iso-C15) + phosphate in the cytosol. isopentadecanoyl-Phosphatidylglycerophosphate phosphohydrolase (EC 3.1.3.27), encoded by ERR1022358.contigs.RAST.CDS.3236.
- H2O + Phosphatidylglycerophosphate (14-methylpentadecanoyl, iso-C16) -> Phosphatidylglycerol (14-methylpentadecanoyl, iso-C16) + phosphate in the cytosol. isohexadecanoyl-Phosphatidylglycerophosphate phosphohydrolase (EC 3.1.3.27), encoded by ERR1022358.contigs.RAST.CDS.3236.

Subsystem: Glycerophospholipid metabolism